One subsystem of output (mishakula-group/BioEMMA_article), a genome-scale metabolic model of an organism or community that the file does not name: 24 reactions and 2 genes.

1. S-(2,2-dichloro-1-hydroxy)ethyl-glutathione 2,2-dichloroacetaldehyde-lyase (glutathione-forming), EC 2.5.1.18
   S-(2,2-Dichloro-1-hydroxy)ethyl glutathione -> GSH + 2,2-Dichloroacetaldehyde  (cytosol)
   Genes: GJPNBCKF_00565

2. glutathione gamma-glutamylaminopeptidase, EC 3.4.19.13
   H2O + GSH -> L-Glutamate + Cys-Gly  (cytosol)
   Genes: GJPNBCKF_03960

3. (1R)-hydroxy-(2R)-glutathionyl-1,2-dihydronaphthalene glutathione-lyase (epoxide-forming), EC 2.5.1.18
   GSH + (1R,2S)-Naphthalene epoxide <-> (1R)-Hydroxy-(2R)-glutathionyl-1,2-dihydronaphthalene  (cytosol)
   Genes: GJPNBCKF_00565

4. (1R)-glutathionyl-(2R)-hydroxy-1,2-dihydronaphthalene glutathione-lyase (epoxide-forming), EC 2.5.1.18
   GSH + (1S,2R)-Naphthalene epoxide <-> (1R)-Glutathionyl-(2R)-hydroxy-1,2-dihydronaphthalene  (cytosol)
   Genes: GJPNBCKF_00565

5. (1S)-hydroxy-(2S)-glutathionyl-1,2-dihydronaphthalene glutathione-lyase (epoxide-forming), EC 2.5.1.18
   GSH + (1S,2R)-Naphthalene epoxide <-> (1S)-Hydroxy-(2S)-glutathionyl-1,2-dihydronaphthalene  (cytosol)
   Genes: GJPNBCKF_00565

6. 1-nitro-7-hydroxy-8-glutathionyl-7,8-dihydronaphthalene glutathione-lyase (epoxide-forming), EC 2.5.1.18
   GSH + 1-Nitronaphthalene-7,8-oxide <-> 1-Nitro-7-hydroxy-8-glutathionyl-7,8-dihydronaphthalene  (cytosol)
   Genes: GJPNBCKF_00565

7. 1-nitro-7-glutathionyl-8-hydroxy-7,8-dihydronaphthalene glutathione-lyase (epoxide-forming), EC 2.5.1.18
   GSH + 1-Nitronaphthalene-7,8-oxide <-> 1-Nitro-7-glutathionyl-8-hydroxy-7,8-dihydronaphthalene  (cytosol)
   Genes: GJPNBCKF_00565

8. 1-nitro-5-hydroxy-6-glutathionyl-5,6-dihydronaphthalene glutathione-lyase (epoxide-forming), EC 2.5.1.18
   GSH + 1-Nitronaphthalene-5,6-oxide <-> 1-Nitro-5-hydroxy-6-glutathionyl-5,6-dihydronaphthalene  (cytosol)
   Genes: GJPNBCKF_00565

9. 1-nitro-5-glutathionyl-6-hydroxy-5,6-dihydronaphthalene glutathione-lyase (epoxide-forming), EC 2.5.1.18
   GSH + 1-Nitronaphthalene-5,6-oxide <-> 1-Nitro-5-glutathionyl-6-hydroxy-5,6-dihydronaphthalene  (cytosol)
   Genes: GJPNBCKF_00565

10. 3,4-dihydro-3-hydroxy-4-S-glutathionyl bromobenzene glutathione-lyase (epoxide-forming), EC 2.5.1.18
   GSH + Bromobenzene-3,4-oxide <-> 3,4-Dihydro-3-hydroxy-4-S-glutathionyl bromobenzene  (cytosol)
   Genes: GJPNBCKF_00565

11. 2,3-dihydro-2-S-glutathionyl-3-hydroxy bromobenzene glutathione-lyase (epoxide-forming), EC 2.5.1.18
   GSH + Bromobenzene-2,3-oxide <-> 2,3-Dihydro-2-S-glutathionyl-3-hydroxy bromobenzene  (cytosol)
   Genes: GJPNBCKF_00565

12. 4,5-dihydro-4-hydroxy-5-S-glutathionyl-benzo[a]pyrene glutathione-lyase (epoxide-forming), EC 2.5.1.18
   GSH + Benzo[a]pyrene-4,5-oxide <-> 4,5-Dihydro-4-hydroxy-5-S-glutathionyl-benzo[a]pyrene  (cytosol)
   Genes: GJPNBCKF_00565

13. 7,8-dihydro-7-hydroxy-8-S-glutathionyl-benzo[a]pyrene hydrolase, EC 2.5.1.18
   GSH + Benzo[a]pyrene-7,8-diol <-> H2O + 7,8-Dihydro-7-hydroxy-8-S-glutathionyl-benzo[a]pyrene  (cytosol)
   Genes: GJPNBCKF_00565

14. 7,8-dihydro-7-hydroxy-8-S-glutathionyl-benzo[a]pyrene hydrolase, EC 2.5.1.18
   GSH + Benzo[a]pyrene-cis-7,8-dihydrodiol <-> H2O + 7,8-Dihydro-7-hydroxy-8-S-glutathionyl-benzo[a]pyrene  (cytosol)
   Genes: GJPNBCKF_00565

15. 1,1-dichloroethylene-epoxide:glutathione S-(chloroepoxyethyl)transferase [2-(S-glutathionyl)acetyl-chloride-forming], EC 2.5.1.18
   GSH + 2,2-Dichlorooxirane <-> H+ + Cl- + 2-(S-Glutathionyl)acetyl chloride  (cytosol)
   Genes: GJPNBCKF_00565

16. chloroacetyl-chloride:glutathione S-chloroacetyltransferase, EC 2.5.1.18
   GSH + Chloroacetyl chloride <-> H+ + Cl- + S-(2-Chloroacetyl)glutathione  (cytosol)
   Genes: GJPNBCKF_00565

17. trichloroethene:glutathione S-(1,2-dichlorovinyl)transferase, EC 2.5.1.18
   GSH + TCE <-> H+ + Cl- + DCVG  (cytosol)
   Genes: GJPNBCKF_00565

18. 2-(S-glutathionyl)acetyl-chloride:glutathione 2-(S-glutathionyl)acetyltransferase, EC 2.5.1.18
   GSH + 2-(S-Glutathionyl)acetyl chloride <-> H+ + Cl- + 2-(S-Glutathionyl)acetyl glutathione  (cytosol)
   Genes: GJPNBCKF_00565

19. 1,2-dibromoethane:glutathione ethylenetransferase (episulfonium-forming), EC 2.5.1.18
   GSH + 1,2-Dibromoethane <-> H+ + 2 HBr + Glutathione episulfonium ion  (cytosol)
   Genes: GJPNBCKF_00565

20. 2-bromoacetaldehyde:glutathione S-(formylmethyl)transferase, EC 2.5.1.18
   GSH + 2-Bromoacetaldehyde <-> H+ + HBr + S-(Formylmethyl)glutathione  (cytosol)
   Genes: GJPNBCKF_00565

21. RX:glutathione R-transferase, EC 2.5.1.18
   GSH + RX <-> H+ + HX + R-S-Glutathione  (cytosol)
   Genes: GJPNBCKF_00565

22. R-nitrile:glutathione R-transferase, EC 2.5.1.18
   GSH + R-CN <-> H+ + HCN + R-S-Glutathione  (cytosol)
   Genes: GJPNBCKF_00565

23. 4-glutathionyl cyclophosphamide hydrolase, EC 2.5.1.18
   GSH + Aldophosphamide -> H2O + 4-Glutathionyl cyclophosphamide  (cytosol)
   Genes: GJPNBCKF_00565

24. glutathione-S-transferase, EC 2.5.1.18
   GSH + 2,3-Epoxyaflatoxin B1 <-> Aflatoxin B1exo-8,9-epoxide-GSH  (cytosol)
   Genes: GJPNBCKF_00565

Subsystem: indole glucosinolate activation (intact plant cell)